Oscillatoria-nigro-viridis (paromita98/RECONSTRUCTION-OF-GENOME-SCALE-METABOLIC-MODEL): neurosporene biosynthesis
Organism: an organism or community that the file does not name
3 reactions and 1 gene.

reaction | equation | compartment | EC | gene rule | PMID
Geranylgeranyl-diphosphate:geranylgeranyl-diphosphate geranylgeranyltransferase | 2 Geranylgeranyl diphosphate => PPi + H+ + Prephytoene diphosphate | cytosol | 2.5.1.32 | NC_019729_1_7018452_7017526 | -
prephytoene diphosphate:geranylgeranyl-diphosphate geranylgeranyltransferase | Prephytoene diphosphate => PPi + H+ + 15-cis-Phytoene | cytosol | 2.5.1.32 | NC_019729_1_7018452_7017526 | -
prephytoene diphosphate:geranylgeranyl-diphosphate geranylgeranyltransferase | Prephytoene diphosphate => PPi + H+ + Phytoene | cytosol | 2.5.1.32 | NC_019729_1_7018452_7017526 | -